Ubiquinone and other terpenoid-quinone biosynthesis - Lacticaseibacillus paracasei LOCK919
KEGG pathway lcl00130
Organism: Lacticaseibacillus paracasei LOCK919 (Prokaryotes > Bacteria > Bacilli > Lacticaseibacillus)
The steps and any description are KEGG's general ones. This genome's genes are matched to them by orthology.
Class: Metabolism > Metabolism of cofactors and vitamins

Reactions
* 1,4-Dihydroxy-2-naphthoate + all-trans-Polyprenyl diphosphate => Demethylmenaquinol. all-trans-Polyprenyl diphosphate + 1,4-Dihydroxy-2-naphthoate <=> Demethylmenaquinol + Diphosphate + CO2 (R10757, EC 2.5.1.74). Catalysed by 1,4-dihydroxy-2-naphthoate polyprenyltransferase: LOCK919_2343, LOCK919_2531.
* Phylloquinone => Phylloquinol. Phylloquinone + NADH + H+ <=> Phylloquinol + NAD+ (R03816, EC 1.6.5.2). Catalysed by NAD(P)H dehydrogenase (quinone): LOCK919_1720.
* Menaquinone => Menaquinol. Menaquinone + H+ + NADH <=> Menaquinol + NAD+ (R02964, EC 1.6.5.2). Catalysed by NAD(P)H dehydrogenase (quinone): LOCK919_1720.
